671267.0 (lanl/friendlyNets): Riboflavin metabolism
Organism: Phocaeicola sartorii
10 reactions and 6 genes.
The model file names no subsystems; reactions are grouped by the subsystem or pathway that their identifiers have in BiGG, VMH, KEGG or MetaCyc, so a group may be only a fragment of its pathway.

1. D-ribulose 5-phosphate formate-lyase (L-3,4-dihydroxybutan-2-one 4-phosphate-forming), EC 4.1.99.12
   D-Ribulose5-phosphate => Formate + 3-4-dihydroxy-2-butanone4-phosphate + H+  (cytosol)
   Genes: EOS09070.1 or EOS14244.1

2. 5-amino-6-(D-ribitylamino)uracil butanedionetransferase, EC 2.5.1.78
   4--1-D-Ribitylamino-5-aminouracil + 3-4-dihydroxy-2-butanone4-phosphate => 6-7-Dimethyl-8--1-D-ribityllumazine + 2 H2O + Phosphate + H+  (cytosol)
   Genes: EOS13640.1

3. 6,7-Dimethyl-8-(1-D-ribityl)lumazine:6,7-dimethyl-8-(1-D-ribityl)lumazine 2,3-butanediyltransferase, EC 2.5.1.9
   H+ + 2 6-7-Dimethyl-8--1-D-ribityllumazine => Riboflavin + 4--1-D-Ribitylamino-5-aminouracil  (cytosol)
   Genes: EOS12754.1

4. ATP:riboflavin 5'-phosphotransferase, EC 2.7.1.26
   Riboflavin + ATP => FMN + ADP + H+  (cytosol)
   Genes: EOS15268.1

5. ATP:FMN adenylyltransferase, EC 2.7.7.2
   ATP + FMN => PPi + FAD  (cytosol)
   Genes: EOS15268.1

6. GTP 7,8-8,9-dihydrolase (diphosphate-forming), EC 3.5.4.25
   3 H2O + GTP => 2,5-Diamino-6-(5'-phosphoribosylamino)-4-pyrimidineone + PPi + Formate + 3 H+  (cytosol)
   Genes: EOS14244.1

7. 2,5-Diamino-6-hydroxy-4-(5-phosphoribosylamino)-pyrimidine 2-aminohydrolase, EC 3.5.4.26
   H2O + H+ + 2,5-Diamino-6-(5'-phosphoribosylamino)-4-pyrimidineone => 5-Amino-6--5-phosphoribosylaminouracil + NH3  (cytosol)
   Genes: EOS11298.1

8. 5-amino-6-(5-phosphoribitylamino)uracil:NADP+ 1'-oxidoreductase, EC 1.1.1.193
   5-Amino-6--5-phosphoribitylaminouracil + NADP <=> NADPH + H+ + 5-Amino-6--5-phosphoribosylaminouracil  (cytosol)
   Genes: EOS11298.1

9. 2,5-diamino-6-(5-phospho-D-ribitylamino)pyrimidin-4(3H)-one:NAD+ 1'-oxidoreductase, EC 1.1.1.302
   NADH + H+ + 2,5-Diamino-6-(5'-phosphoribosylamino)-4-pyrimidineone => NAD + 2,5-diamino-6-ribitylamino-4(3H)-pyrimidinone 5'-phosphate  (cytosol)

10. 2,5-diamino-6-ribitylamino-4(3H)-pyrimidinone 5'-phosphate deaminase, EC 3.5.4.-
   2,5-diamino-6-ribitylamino-4(3H)-pyrimidinone 5'-phosphate + H2O + H+ => NH3 + 5-Amino-6--5-phosphoribitylaminouracil  (cytosol)
   Genes: EOS11298.1